One subsystem of iBT721_v2 (areias03/tmCOM), a genome-scale metabolic model of an organism or community that the file does not name: 88 reactions.
The model file names no subsystems; reactions are grouped by the subsystem or pathway that their identifiers have in BiGG, VMH, KEGG or MetaCyc, so a group may be only a fragment of its pathway.

1. Thymidine transport in via proton symport
   H [extra Cellular] + Thymidine [extra Cellular] -> Thymidine [cytosol] + H [cytosol]

2. L-leucine transport via ABC system
   L Leucine [extra Cellular] + ATP [cytosol] + H2O [cytosol] -> H [cytosol] + L Leucine [cytosol] + Phosphate [cytosol] + ADP [cytosol]

3. L-valine transport via ABC system
   ATP [cytosol] + H2O [cytosol] + L Valine [extra Cellular] -> H [cytosol] + L Valine [cytosol] + Phosphate [cytosol] + ADP [cytosol]

4. VALt6
   H [extra Cellular] + L Valine [extra Cellular] <-> H [cytosol] + L Valine [cytosol]

5. THRt2
   H [extra Cellular] + L Threonine [extra Cellular] -> H [cytosol] + L Threonine [cytosol]

6. Riboflavin transport in via proton symport
   H [extra Cellular] + Riboflavin [extra Cellular] -> Riboflavin [cytosol] + H [cytosol]

7. PIt6
   Phosphate [extra Cellular] + H [extra Cellular] <-> H [cytosol] + Phosphate [cytosol]

8. CYSt2
   H [extra Cellular] + L Cysteine [extra Cellular] -> H [cytosol] + L Cysteine [cytosol]

9. GLYBt6
   H [extra Cellular] + Glycine betaine [extra Cellular] <-> H [cytosol] + Glycine betaine [cytosol]

10. ACt6
   H [extra Cellular] + Acetate [extra Cellular] <-> H [cytosol] + Acetate [cytosol]

11. 2MBOLt
   2 methylbutanol [cytosol] <-> 2 methylbutanol [extra Cellular]

12. HPLACt6
   H [cytosol] + R 3 4 Hydroxyphenyl lactate [cytosol] <-> H [extra Cellular] + R 3 4 Hydroxyphenyl lactate [extra Cellular]

13. N-Acetyl-D-glucosamine transport via PEP:Pyr PTS
   Phosphoenolpyruvate [cytosol] + N Acetyl D glucosamine [extra Cellular] -> N Acetyl D glucosamine 6 phosphate [cytosol] + Pyruvate [cytosol]

14. Galactitol transport via PEP:Pyr PTS
   Phosphoenolpyruvate [cytosol] + Galactitol [extra Cellular] -> Galactitol 1 phosphate [cytosol] + Pyruvate [cytosol]

15. ETOHt1
   Ethanol [extra Cellular] <-> Ethanol [cytosol]

16. 2MPALt
   2 methylpropanal [cytosol] <-> 2 methylpropanal [extra Cellular]

17. Xanthine transport in via proton symport
   H [extra Cellular] + Xanthine [extra Cellular] -> H [cytosol] + Xanthine [cytosol]

18. Formate transport in via proton symport
   Formate [extra Cellular] + H [extra Cellular] <-> H [cytosol] + Formate [cytosol]

19. Nitrite transport out via proton antiport
   H [extra Cellular] + Nitrite [cytosol] -> H [cytosol] + Nitrite [extra Cellular]

20. PABAt
   4 Aminobenzoate [extra Cellular] <-> 4 Aminobenzoate [cytosol]

21. 3 methylbutanoic acid transport H symport
   3 methylbutanoic acid [cytosol] + H [cytosol] <-> H [extra Cellular] + 3 methylbutanoic acid [extra Cellular]

22. PHEt6
   H [extra Cellular] + L Phenylalanine [extra Cellular] <-> H [cytosol] + L Phenylalanine [cytosol]

23. 3MBOLt
   3 methylbutanol [cytosol] <-> 3 methylbutanol [extra Cellular]

24. L-isoleucine transport via ABC system
   ATP [cytosol] + L Isoleucine [extra Cellular] + H2O [cytosol] -> H [cytosol] + Phosphate [cytosol] + L Isoleucine [cytosol] + ADP [cytosol]

25. LCTSt6
   Lactose [extra Cellular] + H [extra Cellular] <-> H [cytosol] + Lactose [cytosol]

26. D-mannose transport via PEP:Pyr PTS
   D Mannose [extra Cellular] + Phosphoenolpyruvate [cytosol] -> Pyruvate [cytosol] + D Mannose 6 phosphate [cytosol]

27. 2 Aminoethyl phosphonate AEP transport via ABC system
   ATP [cytosol] + H2O [cytosol] + 2 Aminoethyl phosphonate [extra Cellular] -> H [cytosol] + 2 Aminoethyl phosphonate [cytosol] + Phosphate [cytosol] + ADP [cytosol]

28. 2MBALt
   2 Methylbutanal [cytosol] <-> 2 Methylbutanal [extra Cellular]

29. _L_LACt2
   L Lactate [extra Cellular] + H [extra Cellular] <-> H [cytosol] + L Lactate [cytosol]

30. Dihydroxyacetone transport via facilitated diffusion
   Dihydroxyacetone [extra Cellular] <-> Dihydroxyacetone [cytosol]

31. CITt6
   Citrate [extra Cellular] + H [extra Cellular] <-> Citrate [cytosol] + H [cytosol]

32. Choline transport via ABC system
   ATP [cytosol] + H2O [cytosol] + Choline [extra Cellular] -> H [cytosol] + Phosphate [cytosol] + ADP [cytosol] + Choline [cytosol]

33. CHLt6
   H [extra Cellular] + Choline [extra Cellular] <-> H [cytosol] + Choline [cytosol]

34. PROt6
   L Proline [extra Cellular] + H [extra Cellular] <-> H [cytosol] + L Proline [cytosol]

35. Deoxyribose transport in via proton symporter
   H [extra Cellular] + Deoxyribose [extra Cellular] -> H [cytosol] + Deoxyribose [cytosol]

36. Trehalose transport via PEP:Pyr PTS, EC 2.7.1.69
   Phosphoenolpyruvate [cytosol] + Trehalose [extra Cellular] -> Pyruvate [cytosol] + alpha alpha Trehalose 6 phosphate [cytosol]

37. Diacetyl diffusion
   Diacetyl [cytosol] <-> Diacetyl [extra Cellular]

38. Benzaldehyde transport
   Benzaldehyde [cytosol] <-> Benzaldehyde [extra Cellular]

39. _D_LACt2
   H [extra Cellular] + D Lactate [extra Cellular] <-> H [cytosol] + D Lactate [cytosol]

40. Mannitol transport via PEP:Pyr PTS
   D Mannitol [extra Cellular] + Phosphoenolpyruvate [cytosol] -> Pyruvate [cytosol] + D Mannitol 1 phosphate [cytosol]

41. OROt6
   H [extra Cellular] + Orotate [extra Cellular] <-> Orotate [cytosol] + H [cytosol]

42. PYDAMt
   Pyridoxamine [extra Cellular] + H [extra Cellular] <-> Pyridoxamine [cytosol] + H [cytosol]

43. 2MPOLt
   2 methylpropanol [cytosol] <-> 2 methylpropanol [extra Cellular]

44. ALA_Lt6
   H [extra Cellular] + L Alanine [extra Cellular] <-> H [cytosol] + L Alanine [cytosol]

45. R acetoin diffusion
   R Acetoin [extra Cellular] <-> R Acetoin [cytosol]

46. Putrescine transport via ABC system, EC 3.6.3.31
   ATP [cytosol] + H2O [cytosol] + Putrescine [extra Cellular] -> H [cytosol] + Putrescine [cytosol] + Phosphate [cytosol] + ADP [cytosol]

47. ATP synthase three protons for one ATP
   3 H [extra Cellular] + Phosphate [cytosol] + ADP [cytosol] <-> 2 H [cytosol] + ATP [cytosol] + H2O [cytosol]

48. H2Ot5
   H2O [extra Cellular] <-> H2O [cytosol]

49. Manganese transport via ABC system, EC 3.6.3.35
   ATP [cytosol] + H2O [cytosol] + Mn2 [extra Cellular] -> H [cytosol] + Phosphate [cytosol] + ADP [cytosol] + Mn2 [cytosol]

50. GLYt6
   Glycine [extra Cellular] + H [extra Cellular] <-> H [cytosol] + Glycine [cytosol]

51. N acetylgalactosamine PTS
   N Acetyl D galactosamine [extra Cellular] + Phosphoenolpyruvate [cytosol] -> Pyruvate [cytosol] + N acetylgalactosamine 6 phosphate [cytosol]

52. SERt6
   H [extra Cellular] + L Serine [extra Cellular] <-> L Serine [cytosol] + H [cytosol]

53. NH3t
   Ammonia [extra Cellular] <-> Ammonia [cytosol]

54. Uracil transport in via proton symport
   H [extra Cellular] + Uracil [extra Cellular] -> H [cytosol] + Uracil [cytosol]

55. ASNt2
   L Asparagine [extra Cellular] + H [extra Cellular] -> L Asparagine [cytosol] + H [cytosol]

56. Glycine betaine transport via ABC system
   ATP [cytosol] + H2O [cytosol] + Glycine betaine [extra Cellular] -> H [cytosol] + Phosphate [cytosol] + Glycine betaine [cytosol] + ADP [cytosol]

57. L-glutamine transport via ABC system, EC 3.6.3.21
   ATP [cytosol] + L Glutamine [extra Cellular] + H2O [cytosol] -> H [cytosol] + L Glutamine [cytosol] + Phosphate [cytosol] + ADP [cytosol]

58. IMLACt6
   H [cytosol] + imidazole lactate [cytosol] <-> H [extra Cellular] + imidazole lactate [extra Cellular]

59. SUCCt6
   H [extra Cellular] + Succinate [extra Cellular] <-> H [cytosol] + Succinate [cytosol]

60. GLYCOGEN_STORE
   glycogen [cytosol] <-> glycogen [extra Cellular]

61. TRPt6
   L Tryptophan [extra Cellular] + H [extra Cellular] <-> H [cytosol] + L Tryptophan [cytosol]

62. ARGt
   H [extra Cellular] + L Arginine [extra Cellular] <-> H [cytosol] + L Arginine [cytosol]

63. Phenylethylalcohol transport
   Phenylethyl alcohol [cytosol] <-> Phenylethyl alcohol [extra Cellular]

64. PHENt
   Phenol [cytosol] <-> Phenol [extra Cellular]

65. Phosphate transport via ABC system, EC 3.6.3.27
   Phosphate [extra Cellular] + ATP [cytosol] + H2O [cytosol] -> H [cytosol] + 2 Phosphate [cytosol] + ADP [cytosol]

66. 2hxict6
   L 2 hydroxyisocaproate [cytosol] + H [cytosol] <-> H [extra Cellular] + L 2 hydroxyisocaproate [extra Cellular]

67. Spermidine transport via ABC system, EC 3.6.3.31
   ATP [cytosol] + Spermidine [extra Cellular] + H2O [cytosol] -> H [cytosol] + Phosphate [cytosol] + ADP [cytosol] + Spermidine [cytosol]

68. HISTAap
   Histamine [extra Cellular] + L Histidine [cytosol] <-> Histamine [cytosol] + L Histidine [extra Cellular]

69. D-fructose transport via PEP:Pyr PTS
   D Fructose [extra Cellular] + Phosphoenolpyruvate [cytosol] -> Pyruvate [cytosol] + D Fructose 1 phosphate [cytosol]

70. Folate transport via proton simport
   H [extra Cellular] + Folate [extra Cellular] <-> H [cytosol] + Folate [cytosol]

71. 3 methylbutanal transport
   3 methylbutanal [cytosol] <-> 3 methylbutanal [extra Cellular]

72. METt6
   H [extra Cellular] + L Methionine [extra Cellular] <-> H [cytosol] + L Methionine [cytosol]

73. METt2
   H [extra Cellular] + L Methionine [extra Cellular] -> H [cytosol] + L Methionine [cytosol]

74. Thiamine transport via ABC system
   Thiamin [extra Cellular] + ATP [cytosol] + H2O [cytosol] -> H [cytosol] + Thiamin [cytosol] + Phosphate [cytosol] + ADP [cytosol]

75. METHALt
   Methional [cytosol] <-> Methional [extra Cellular]

76. Maltose transport via ABC system, EC 3.6.3.19
   Maltose [extra Cellular] + ATP [cytosol] + H2O [cytosol] -> H [cytosol] + Maltose [cytosol] + Phosphate [cytosol] + ADP [cytosol]

77. GABAt6
   4 Aminobutanoate [extra Cellular] + H [extra Cellular] <-> H [cytosol] + 4 Aminobutanoate [cytosol]

78. PHLACt
   Phenyl lactate [cytosol] -> Phenyl lactate [extra Cellular]

79. INSt2r
   Inosine [extra Cellular] + H [extra Cellular] <-> H [cytosol] + Inosine [cytosol]

80. GLCt6
   H [extra Cellular] + D Glucose [extra Cellular] <-> H [cytosol] + D Glucose [cytosol]

81. MALt6
   H [extra Cellular] + L Malate [extra Cellular] <-> H [cytosol] + L Malate [cytosol]

82. PDXt2
   H [extra Cellular] + Pyridoxine [extra Cellular] -> Pyridoxine [cytosol] + H [cytosol]

83. D-glucose transport via PEP:Pyr PTS
   D Glucose [extra Cellular] + Phosphoenolpyruvate [cytosol] -> D Glucose 6 phosphate [cytosol] + Pyruvate [cytosol]

84. Sucrose transport via PEP:Pyr PTS
   Phosphoenolpyruvate [cytosol] + Sucrose [extra Cellular] -> Pyruvate [cytosol] + Sucrose 6 phosphate [cytosol]

85. GLCNt2
   H [extra Cellular] + D Gluconate [extra Cellular] <-> H [cytosol] + D Gluconate [cytosol]

86. SO4t4
   Sodium [extra Cellular] + Sulfate [extra Cellular] <-> Sodium [cytosol] + Sulfate [cytosol]

87. GLYCt1
   Glycerol [extra Cellular] -> Glycerol [cytosol]

88. GLYCt5
   Glycerol [cytosol] <-> Glycerol [extra Cellular]

Subsystem: Transport